One subsystem of AGORA2 Klebsiella pneumoniae 540 1460, a genome-scale metabolic model of Klebsiella pneumoniae 540 1460, version 2.01: 211 reactions and 93 genes (part 2 of 2).
Reactions are grouped by the subsystem they have in other AGORA2 strains.

109. anteisoheptadecanoyl-CDPdiacylglycerol-serine O-phosphatidyltransferase, EC 2.7.8.8
   CDP-1,2-dianteisoheptadecanoylglycerol (14-methyl-hexadecanoyl, anteiso-C17) + L-serine => CMP + H+ + Phosphatidylserine (14-methyl-hexadecanoyl, anteiso-C17)  (cytoplasm)
   Genes: J053_RS15260

110. anteisoheptadecanoyl-phosphatidylserine decarboxylase, EC 4.1.1.65
   H+ + Phosphatidylserine (14-methyl-hexadecanoyl, anteiso-C17) => CO2 + Phosphatidylethanolamine (14-methyl-hexadecanoyl, anteiso-C17)  (cytoplasm)
   Genes: J053_RS19940

111. isotetradecanoyl-glycerol-3-phosphate O-acyltransferase, EC 2.3.1.15
   Glycerol 3-phosphate + H+ + fa1coa,Iso-C14:0 CoA Isotetradecanoyl-CoA => 1-isotetradecanoyl-sn-glycerol 3-phosphate (12-methyl-tridecanoyl, iso-C14) + CoA  (cytoplasm)
   Genes: WP_002916866.1 or J053_RS05855 or (J053_RS14490 and J053_RS0128200)

112. isotetradecanoyl-1-acylglycerol-3-phosphate O-acyltransferase, EC 2.3.1.51
   1-isotetradecanoyl-sn-glycerol 3-phosphate (12-methyl-tridecanoyl, iso-C14) + fa1coa,Iso-C14:0 CoA Isotetradecanoyl-CoA => CoA + H+ + 1,2-diisotetradecanoyl-sn-glycerol 3-phosphate (12-methyl-tridecanoyl, iso-C14)  (cytoplasm)
   Genes: J053_RS14635 or WP_002916826.1

113. isotetradecanoyl-phosphatidate cytidylyltransferase, EC 2.7.7.41
   CTP + H+ + 1,2-diisotetradecanoyl-sn-glycerol 3-phosphate (12-methyl-tridecanoyl, iso-C14) => CDP-1,2-diisotetradecanoylglycerol (12-methyl-tridecanoyl, iso-C14) + Diphosphate  (cytoplasm)
   Genes: WP_002889318.1 or J053_RS08340

114. isotetradecanoyl-CDPdiacylglycerolsn-glycerol-3-phosphate 3-phosphatidyltransferase, EC 2.7.8.5
   CDP-1,2-diisotetradecanoylglycerol (12-methyl-tridecanoyl, iso-C14) + Glycerol 3-phosphate => CMP + H+ + Phosphatidylglycerophosphate (12-methyltridecanoyl, iso-C14)  (cytoplasm)
   Genes: J053_RS25075 or WP_002911537.1

115. isotetradecanoyl-Phosphatidylglycerophosphate phosphohydrolase, EC 3.1.3.27
   H2O + Phosphatidylglycerophosphate (12-methyltridecanoyl, iso-C14) => Phosphatidylglycerol (12-methyltridecanoyl, iso-C14) + phosphate  (cytoplasm)
   Genes: WP_004191729.1 or J053_RS02735 or WP_002901779.1 or J053_RS26525

116. isotetradecanoyl-CDPdiacylglycerol-serine O-phosphatidyltransferase, EC 2.7.8.8
   CDP-1,2-diisotetradecanoylglycerol (12-methyl-tridecanoyl, iso-C14) + L-serine => CMP + H+ + Phosphatidylserine (12-methyl-tridecanoyl, iso-C14)  (cytoplasm)
   Genes: J053_RS15260

117. isotetradecanoyl-phosphatidylserine decarboxylase, EC 4.1.1.65
   H+ + Phosphatidylserine (12-methyl-tridecanoyl, iso-C14) => CO2 + Phosphatidylethanolamine (12-methyl-tridecanoyl, iso-C14)  (cytoplasm)
   Genes: J053_RS19940

118. isopentadecanoyl-glycerol-3-phosphate O-acyltransferase, EC 2.3.1.15
   Glycerol 3-phosphate + H+ + fa3coa,Iso-C15:0 CoA Isopentadecanoyl-CoA => 1-isopentadecanoyl-sn-glycerol 3-phosphate (13-methyl-tetradecanoyl, iso-C15) + CoA  (cytoplasm)
   Genes: J053_RS05855 or WP_002916866.1 or (J053_RS14490 and J053_RS0128200)

119. isopentadecanoyl-1-acylglycerol-3-phosphate O-acyltransferase, EC 2.3.1.51
   1-isopentadecanoyl-sn-glycerol 3-phosphate (13-methyl-tetradecanoyl, iso-C15) + fa3coa,Iso-C15:0 CoA Isopentadecanoyl-CoA => CoA + H+ + 1,2-diisopentadecanoyl-sn-glycerol 3-phosphate (13-methyl-tetradecanoyl, iso-C15)  (cytoplasm)
   Genes: J053_RS14635 or WP_002916826.1

120. isopentadecanoyl-phosphatidate cytidylyltransferase, EC 2.7.7.41
   CTP + H+ + 1,2-diisopentadecanoyl-sn-glycerol 3-phosphate (13-methyl-tetradecanoyl, iso-C15) => CDP-1,2-diisopentadecanoylglycerol (13-methyl-tetradecanoyl, iso-C15) + Diphosphate  (cytoplasm)
   Genes: WP_002889318.1 or J053_RS08340

121. isopentadecanoyl-CDPdiacylglycerolsn-glycerol-3-phosphate 3-phosphatidyltransferase, EC 2.7.8.5
   CDP-1,2-diisopentadecanoylglycerol (13-methyl-tetradecanoyl, iso-C15) + Glycerol 3-phosphate => CMP + H+ + Phosphatidylglycerophosphate (13-methyltetradecanoyl, iso-C15)  (cytoplasm)
   Genes: J053_RS25075 or WP_002911537.1

122. isopentadecanoyl-Phosphatidylglycerophosphate phosphohydrolase, EC 3.1.3.27
   H2O + Phosphatidylglycerophosphate (13-methyltetradecanoyl, iso-C15) => Phosphatidylglycerol (13-methyltetradecanoyl, iso-C15) + phosphate  (cytoplasm)
   Genes: WP_004191729.1 or J053_RS02735 or J053_RS26525 or WP_002901779.1

123. isopentadecanoyl-CDPdiacylglycerol-serine O-phosphatidyltransferase, EC 2.7.8.8
   CDP-1,2-diisopentadecanoylglycerol (13-methyl-tetradecanoyl, iso-C15) + L-serine => CMP + H+ + Phosphatidylserine (13-methyl-tetradecanoyl, iso-C15)  (cytoplasm)
   Genes: J053_RS15260

124. isopentadecanoyl-phosphatidylserine decarboxylase, EC 4.1.1.65
   H+ + Phosphatidylserine (13-methyl-tetradecanoyl, iso-C15) => CO2 + Phosphatidylethanolamine (13-methyl-tetradecanoyl, iso-C15)  (cytoplasm)
   Genes: J053_RS19940

125. isohexadecanoyl-glycerol-3-phosphate O-acyltransferase, EC 2.3.1.15
   Glycerol 3-phosphate + H+ + fa6coa,Iso-C16:0 CoA Isohexadecanoyl-CoA => 1-isohexadecanoyl-sn-glycerol 3-phosphate (14-methyl-pentadecanoyl, iso-C16) + CoA  (cytoplasm)
   Genes: WP_002916866.1 or J053_RS05855 or (J053_RS0128200 and J053_RS14490)

126. isohexadecanoyl-1-acylglycerol-3-phosphate O-acyltransferase, EC 2.3.1.51
   1-isohexadecanoyl-sn-glycerol 3-phosphate (14-methyl-pentadecanoyl, iso-C16) + fa6coa,Iso-C16:0 CoA Isohexadecanoyl-CoA => CoA + H+ + 1,2-diisohexadecanoyl-sn-glycerol 3-phosphate (14-methyl-pentadecanoyl, iso-C16)  (cytoplasm)
   Genes: J053_RS14635 or WP_002916826.1

127. isohexadecanoyl-phosphatidate cytidylyltransferase, EC 2.7.7.41
   CTP + H+ + 1,2-diisohexadecanoyl-sn-glycerol 3-phosphate (14-methyl-pentadecanoyl, iso-C16) => CDP-1,2-diisohexadecanoylglycerol (14-methyl-pentadecanoyl, iso-C16) + Diphosphate  (cytoplasm)
   Genes: WP_002889318.1 or J053_RS08340

128. isohexadecanoyl-CDPdiacylglycerolsn-glycerol-3-phosphate 3-phosphatidyltransferase, EC 2.7.8.5
   CDP-1,2-diisohexadecanoylglycerol (14-methyl-pentadecanoyl, iso-C16) + Glycerol 3-phosphate => CMP + H+ + Phosphatidylglycerophosphate (14-methylpentadecanoyl, iso-C16)  (cytoplasm)
   Genes: J053_RS25075 or WP_002911537.1

129. isohexadecanoyl-Phosphatidylglycerophosphate phosphohydrolase, EC 3.1.3.27
   H2O + Phosphatidylglycerophosphate (14-methylpentadecanoyl, iso-C16) => Phosphatidylglycerol (14-methylpentadecanoyl, iso-C16) + phosphate  (cytoplasm)
   Genes: J053_RS02735 or WP_004191729.1 or WP_002901779.1 or J053_RS26525

130. isohexadecanoyl-CDPdiacylglycerol-serine O-phosphatidyltransferase, EC 2.7.8.8
   CDP-1,2-diisohexadecanoylglycerol (14-methyl-pentadecanoyl, iso-C16) + L-serine => CMP + H+ + Phosphatidylserine (14-methyl-pentadecanoyl, iso-C16)  (cytoplasm)
   Genes: J053_RS15260

131. isohexadecanoyl-phosphatidylserine decarboxylase, EC 4.1.1.65
   H+ + Phosphatidylserine (14-methyl-pentadecanoyl, iso-C16) => CO2 + Phosphatidylethanolamine (14-methyl-pentadecanoyl, iso-C16)  (cytoplasm)
   Genes: J053_RS19940

132. isoheptadecanoyl-glycerol-3-phosphate O-acyltransferase, EC 2.3.1.15
   Glycerol 3-phosphate + fa11coa, Iso-C17:0 CoA Isoheptadecanoyl-CoA => 1-isoheptadecanoyl-sn-glycerol 3-phosphate (15-methyl-hexadecanoyl, iso-C17) + CoA  (cytoplasm)
   Genes: J053_RS05855 or WP_002916866.1 or (J053_RS14490 and J053_RS0128200)

133. isoheptadecanoyl-1-acylglycerol-3-phosphate O-acyltransferase, EC 2.3.1.51
   1-isoheptadecanoyl-sn-glycerol 3-phosphate (15-methyl-hexadecanoyl, iso-C17) + fa11coa, Iso-C17:0 CoA Isoheptadecanoyl-CoA => CoA + 1,2-diisoheptadecanoyl-sn-glycerol 3-phosphate (15-methyl-hexadecanoyl, iso-C17)  (cytoplasm)
   Genes: J053_RS14635 or WP_002916826.1

134. isoheptadecanoyl-phosphatidate cytidylyltransferase, EC 2.7.7.41
   CTP + H+ + 1,2-diisoheptadecanoyl-sn-glycerol 3-phosphate (15-methyl-hexadecanoyl, iso-C17) => CDP-1,2-diisoheptadecanoylglycerol (15-methyl-hexadecanoyl, iso-C17) + Diphosphate  (cytoplasm)
   Genes: J053_RS08340 or WP_002889318.1

135. isoheptadecanoyl-CDPdiacylglycerolsn-glycerol-3-phosphate 3-phosphatidyltransferase, EC 2.7.8.5
   CDP-1,2-diisoheptadecanoylglycerol (15-methyl-hexadecanoyl, iso-C17) + Glycerol 3-phosphate => CMP + H+ + Phosphatidylglycerophosphate (15-methyl-hexadecanoyl, iso-C17)  (cytoplasm)
   Genes: WP_002911537.1 or J053_RS25075

136. isoheptadecanoyl-Phosphatidylglycerophosphate phosphohydrolase, EC 3.1.3.27
   H2O + Phosphatidylglycerophosphate (15-methyl-hexadecanoyl, iso-C17) => Phosphatidylglycerol (15-methyl-hexadecanoyl, iso-C17) + phosphate  (cytoplasm)
   Genes: WP_004191729.1 or J053_RS02735 or J053_RS26525 or WP_002901779.1

137. isoheptadecanoyl-CDPdiacylglycerol-serine O-phosphatidyltransferase, EC 2.7.8.8
   CDP-1,2-diisoheptadecanoylglycerol (15-methyl-hexadecanoyl, iso-C17) + L-serine => CMP + H+ + Phosphatidylserine (15-methyl-hexadecanoyl, iso-C17)  (cytoplasm)
   Genes: J053_RS15260

138. isoheptadecanoyl-phosphatidylserine decarboxylase, EC 4.1.1.65
   H+ + Phosphatidylserine (15-methyl-hexadecanoyl, iso-C17) => CO2 + Phosphatidylethanolamine (15-methyl-hexadecanoyl, iso-C17)  (cytoplasm)
   Genes: J053_RS19940

139. glycerol-3-phosphate dehydrogenase (NADP), EC 1.1.1.94
   Glycerol 3-phosphate + NADP+ => Dihydroxyacetone phosphate + H+ + NADPH  (cytoplasm)
   Genes: J053_RS07060 or J053_RS07060

140. glycerol-3-phosphate dehydrogenase (ubiquinone-8), EC 1.1.99.5
   Glycerol 3-phosphate + Ubiquinone-8 => Dihydroxyacetone phosphate + Ubiquinol-8  (cytoplasm)
   Genes: WP_002920554.1

141. glycerol-3-phosphate dehydrogenase (menaquinone-8), EC 1.1.99.5
   Glycerol 3-phosphate + Menaquinone 8 => Dihydroxyacetone phosphate + Menaquinol 8  (cytoplasm)
   Genes: J053_RS03785 or ((J053_RS18450 or WP_004151111.1) and J053_RS18445)

142. glycerol-3-phosphate dehydrogenase (demethylmenaquinone-8), EC 1.1.99.5
   2-Demethylmenaquinone 8 + Glycerol 3-phosphate => 2-Demethylmenaquinol 8 + Dihydroxyacetone phosphate  (cytoplasm)
   Genes: J053_RS03785 or (J053_RS18445 and (J053_RS18450 or WP_004151111.1))

143. glycerol 3 phosphate dehydrogenase FAD irreversible
   FAD + Glycerol 3-phosphate => Dihydroxyacetone phosphate + FADH2  (cytoplasm)
   Genes: WP_004151111.1 or J053_RS18450 or J053_RS03785 or J053_RS18445 or WP_002920554.1

144. Phosphatidylserine syntase (n-C14:0), EC 2.7.8.8
   CDP-1,2-ditetradecanoylglycerol + L-serine => CMP + H+ + phosphatidylserine (ditetradecanoyl, n-C14:0)  (cytoplasm)
   Genes: J053_RS15260

145. Phosphatidylserine decarboxylase (n-C14:0), EC 4.1.1.65
   H+ + phosphatidylserine (ditetradecanoyl, n-C14:0) => CO2 + phosphatidylethanolamine (ditetradecanoyl, n-C14:0)  (cytoplasm)
   Genes: J053_RS19940

146. N-Acyl-L-amino-acid amidohydrolase
   N-Acyl-L-amino acid + H2O <=> R total + H+ + L-2-Amino acid  (cytoplasm)
   Genes: WP_002913766.1

147. 6-carboxyhexanoate-CoA ligase, EC 6.2.1.14
   ATP + CoA + Pimelate => AMP + Pimeloyl-CoA + Diphosphate  (cytoplasm)

148. Choline Phosphate Cytididyltransferase, EC 2.7.7.15
   choline phosphate(1-) + CTP + H+ => CDPcholine + Diphosphate  (cytoplasm)
   Genes: WP_071526609.1

149. 1-Alkyl-2-acylglycerol: choline phosphotransferase
   1-alkyl 2-acylglycerol + CDPcholine <=> 1-alkyl 2-acylglycerol 3-phosphocholine + CMP + H2O + H+  (cytoplasm)
   Genes: WP_004152903.1

150. CDP-choline:1-alkyl-2-acetylglycerol cholinephosphotransferase
   1-Alkyl-2-acetyl-sn-glycerol + CDPcholine <=> 2-Acetyl-1-alkyl-sn-glycero-3-phosphocholine + CMP + H+  (cytoplasm)
   Genes: WP_004152903.1

151. Choline-Phosphate Cytidylyltransferase, EC 2.7.7.15
   CTP + H+ + N-Trimethyl-2-aminoethylphosphonate => CMP-N-trimethyl-2-aminoethylphosphonate + Diphosphate  (cytoplasm)
   Genes: WP_071526609.1

152. diacylglycerol kinase (n-C12:0), EC 2.7.1.107
   1,2-Diacyl-sn-glycerol (didodecanoyl, n-C12:0) + ATP => ADP + H+ + 1,2-didodecanoyl-sn-glycerol 3-phosphate  (cytoplasm)
   Genes: WP_002884819.1 or J053_RS05860

153. diacylglycerol kinase (n-C14:0), EC 2.7.1.107
   1,2-Diacyl-sn-glycerol (ditetradecanoyl, n-C14:0) + ATP => ADP + H+ + 1,2-ditetradecanoyl-sn-glycerol 3-phosphate  (cytoplasm)
   Genes: WP_002884819.1 or J053_RS05860

154. diacylglycerol kinase (n-C14:1), EC 2.7.1.107
   1,2-Diacyl-sn-glycerol (ditetradec-7-enoyl, n-C14:1) + ATP => ADP + H+ + 1,2-ditetradec-7-enoyl-sn-glycerol 3-phosphate  (cytoplasm)
   Genes: WP_002884819.1 or J053_RS05860

155. diacylglycerol kinase (n-C16:0), EC 2.7.1.107
   1,2-Diacyl-sn-glycerol (dihexadecanoyl, n-C16:0) + ATP => ADP + H+ + 1,2-dihexadecanoyl-sn-glycerol 3-phosphate  (cytoplasm)
   Genes: WP_002884819.1 or J053_RS05860

156. diacylglycerol kinase (n-C16:1), EC 2.7.1.107
   1,2-Diacyl-sn-glycerol (dihexadec-9-enoyl, n-C16:1) + ATP => ADP + H+ + 1,2-dihexadec-9-enoyl-sn-glycerol 3-phosphate  (cytoplasm)
   Genes: J053_RS05860 or WP_002884819.1

157. diacylglycerol kinase (n-C18:0), EC 2.7.1.107
   1,2-Diacyl-sn-glycerol (dioctadecanoyl, n-C18:0) + ATP => ADP + H+ + 1,2-dioctadecanoyl-sn-glycerol 3-phosphate  (cytoplasm)
   Genes: WP_002884819.1 or J053_RS05860

158. diacylglycerol kinase (n-C18:1), EC 2.7.1.107
   1,2-Diacyl-sn-glycerol (dioctadec-11-enoyl, n-C18:1) + ATP => ADP + H+ + 1,2-dioctadec-11-enoyl-sn-glycerol 3-phosphate  (cytoplasm)
   Genes: J053_RS05860 or WP_002884819.1

159. Ethanolamine-Phosphate Cytidylyltransferase, EC 2.7.7.14
   (2-Aminoethyl)phosphonate + CTP + H+ => CMP-2-aminoethylphosphonate + Diphosphate  (cytoplasm)
   Genes: J053_RS08770

160. Glycerophosphodiester Phosphodiesterase (Glycerophosphocholine), EC 3.1.4.2, 3.1.4.46
   sn-Glycero-3-phosphocholine + H2O => Choline + Glycerol 3-phosphate + H+  (cytoplasm)
   Genes: WP_002913018.1 or WP_002889724.1 or WP_002920785.1 or J053_RS24025 or J053_RS03700 or J053_RS18435

161. Choline dehydrogenase (NADP)
   Choline + NADP+ <=> betaine aldehyde + H+ + NADPH  (cytoplasm)
   Genes: WP_002904422.1 or J053_RS16580 or J053_RS07425 or J053_RS10745 or WP_020314595.1 or WP_004151427.1 or WP_004151164.1 or J053_RS0127910 or WP_002901258.1 or J053_RS21940 or WP_002886990.1 or WP_002901714.1 or J053_RS23755 or J053_RS21550 or WP_004151585.1

162. Phosphatidylcholine:Sterol O-Acyltransferase, EC 2.3.1.43
   cholesterol + Phosphatidylcholine => lysophosphatidylcholine + cholesterol ester  (cytoplasm)
   Genes: WP_004151700.1 or J053_RS09850

163. Lysolecithin 2,3-acylmutase
   2-Acyl-Sn-Glycero-3-Phosphocholine <=> lysophosphatidylcholine  (cytoplasm)
   Genes: WP_002918370.1 or J053_RS17790

164. anteisoheptadecanoyl-Diacylglycerol kinase, EC 2.7.1.107
   1,2-Dianteisoheptadecanoyl-sn-glycerol + ATP => ADP + H+ + 1,2-dianteisoheptadecanoyl-sn-glycerol 3-phosphate (14-methyl-hexadecanoyl, anteiso-C17)  (cytoplasm)
   Genes: WP_002884819.1 or J053_RS05860

165. anteisopentadecanoyl-Diacylglycerol kinase, EC 2.7.1.107
   1,2-Dianteisopentadecanoyl-sn-glycerol + ATP => ADP + H+ + 1,2-dianteisopentadecanoyl-sn-glycerol 3-phosphate (12-methyl-tetradecanoyl, anteiso-C15)  (cytoplasm)
   Genes: WP_002884819.1 or J053_RS05860

166. isoheptadecanoyl-Diacylglycerol kinase, EC 2.7.1.107
   1,2-Diisoheptadecanoyl-sn-glycerol + ATP => ADP + H+ + 1,2-diisoheptadecanoyl-sn-glycerol 3-phosphate (15-methyl-hexadecanoyl, iso-C17)  (cytoplasm)
   Genes: WP_002884819.1 or J053_RS05860

167. isohexadecanoyl-Diacylglycerol kinase, EC 2.7.1.107
   1,2-Diisohexadecanoyl-sn-glycerol + ATP => ADP + H+ + 1,2-diisohexadecanoyl-sn-glycerol 3-phosphate (14-methyl-pentadecanoyl, iso-C16)  (cytoplasm)
   Genes: J053_RS05860 or WP_002884819.1

168. isopentadecanoyl-Diacylglycerol kinase, EC 2.7.1.107
   1,2-Diisopentadecanoyl-sn-glycerol + ATP => ADP + H+ + 1,2-diisopentadecanoyl-sn-glycerol 3-phosphate (13-methyl-tetradecanoyl, iso-C15)  (cytoplasm)
   Genes: WP_002884819.1 or J053_RS05860

169. isotetradecanoyl-Diacylglycerol kinase, EC 2.7.1.107
   1,2-Diisotetradecanoyl-sn-glycerol + ATP => ADP + H+ + 1,2-diisotetradecanoyl-sn-glycerol 3-phosphate (12-methyl-tridecanoyl, iso-C14)  (cytoplasm)
   Genes: J053_RS05860 or WP_002884819.1

170. Lysophospholipase L1 (2-acylglycerophosphoethanolamine, n-C12:0), EC 3.1.1.5
   1-Acyl-sn-glycero-3-phosphoethanolamine (n-C12:0) + H2O => laurate + sn-Glycero-3-phosphoethanolamine + H+  (cytoplasm)
   Genes: WP_002883412.1 or J053_RS21375

171. Glycerophosphodiester phosphodiesterase (Glycerophosphoethanolamine), EC 3.1.4.46
   sn-Glycero-3-phosphoethanolamine + H2O => Ethanolamine + Glycerol 3-phosphate + H+  (cytoplasm)
   Genes: WP_002889724.1 or WP_002913018.1 or J053_RS03700 or J053_RS24025 or WP_002920785.1 or J053_RS18435

172. Lysophospholipase L1 (2-acylglycerophosphoethanolamine, n-C14:0), EC 3.1.1.5
   1-Acyl-sn-glycero-3-phosphoethanolamine (n-C14:0) + H2O => sn-Glycero-3-phosphoethanolamine + H+ + tetradecanoate (n-C14:0)  (cytoplasm)
   Genes: J053_RS21375 or WP_002883412.1

173. Lysophospholipase L1 (2-acylglycerophosphoethanolamine, n-C14:1), EC 3.1.1.5
   1-Acyl-sn-glycero-3-phosphoethanolamine (n-C14:1) + H2O => sn-Glycero-3-phosphoethanolamine + H+ + tetradecenoate (n-C14:1)  (cytoplasm)
   Genes: WP_002883412.1 or J053_RS21375

174. Lysophospholipase L1 (2-acylglycerophosphoethanolamine, n-C16:0), EC 3.1.1.5
   1-Acyl-sn-glycero-3-phosphoethanolamine (n-C16:0) + H2O => sn-Glycero-3-phosphoethanolamine + H+ + Hexadecanoate (n-C16:0)  (cytoplasm)
   Genes: J053_RS21375 or WP_002883412.1

175. Lysophospholipase L1 (2-acylglycerophosphoethanolamine, n-C16:1), EC 3.1.1.5
   1-Acyl-sn-glycero-3-phosphoethanolamine (n-C16:1) + H2O => sn-Glycero-3-phosphoethanolamine + H+ + Hexadecenoate (n-C16:1)  (cytoplasm)
   Genes: J053_RS21375 or WP_002883412.1

176. Lysophospholipase L1 (2-acylglycerophosphoethanolamine, n-C18:0), EC 3.1.1.5
   1-Acyl-sn-glycero-3-phosphoethanolamine (n-C18:0) + H2O => sn-Glycero-3-phosphoethanolamine + H+ + octadecanoate (n-C18:0)  (cytoplasm)
   Genes: J053_RS21375 or WP_002883412.1

177. Lysophospholipase L1 (2-acylglycerophosphoethanolamine, n-C18:1), EC 3.1.1.5
   1-Acyl-sn-glycero-3-phosphoethanolamine (n-C18:1) + H2O => sn-Glycero-3-phosphoethanolamine + H+ + octadecenoate (n-C18:1)  (cytoplasm)
   Genes: J053_RS21375 or WP_002883412.1

178. Lysophospholipase L1 (2-acylglycerophosphoglycerol, n-C12:0), EC 3.1.1.5
   1-Acyl-sn-glycero-3-phosphoglycerol (n-C12:0) + H2O => laurate + Glycerophosphoglycerol + H+  (cytoplasm)
   Genes: WP_002883412.1 or J053_RS21375

179. Glycerophosphodiester phosphodiesterase (Glycerophosphoglycerol), EC 3.1.4.46
   Glycerophosphoglycerol + H2O => Glycerol 3-phosphate + Glycerol + H+  (cytoplasm)
   Genes: WP_002920785.1 or J053_RS24025 or J053_RS03700 or WP_002913018.1 or WP_002889724.1 or J053_RS18435

180. Lysophospholipase L1 (2-acylglycerophosphoglycerol, n-C14:0), EC 3.1.1.5
   1-Acyl-sn-glycero-3-phosphoglycerol (n-C14:0) + H2O => Glycerophosphoglycerol + H+ + tetradecanoate (n-C14:0)  (cytoplasm)
   Genes: J053_RS21375 or WP_002883412.1

181. Lysophospholipase L1 (2-acylglycerophosphoglycerol, n-C14:1), EC 3.1.1.5
   1-Acyl-sn-glycero-3-phosphoglycerol (n-C14:1) + H2O => Glycerophosphoglycerol + H+ + tetradecenoate (n-C14:1)  (cytoplasm)
   Genes: WP_002883412.1 or J053_RS21375

182. Lysophospholipase L1 (2-acylglycerophosphoglycerol, n-C16:0), EC 3.1.1.5
   1-Acyl-sn-glycero-3-phosphoglycerol (n-C16:0) + H2O => Glycerophosphoglycerol + H+ + Hexadecanoate (n-C16:0)  (cytoplasm)
   Genes: J053_RS21375 or WP_002883412.1

183. Lysophospholipase L1 (2-acylglycerophosphoglycerol, n-C16:1), EC 3.1.1.5
   1-Acyl-sn-glycero-3-phosphoglycerol (n-C16:1) + H2O => Glycerophosphoglycerol + H+ + Hexadecenoate (n-C16:1)  (cytoplasm)
   Genes: J053_RS21375 or WP_002883412.1

184. Lysophospholipase L1 (2-acylglycerophosphoglycerol, n-C18:0), EC 3.1.1.5
   1-Acyl-sn-glycero-3-phosphoglycerol (n-C18:0) + H2O => Glycerophosphoglycerol + H+ + octadecanoate (n-C18:0)  (cytoplasm)
   Genes: WP_002883412.1 or J053_RS21375

185. Lysophospholipase L1 (2-acylglycerophosphoglycerol, n-C18:1), EC 3.1.1.5
   1-Acyl-sn-glycero-3-phosphoglycerol (n-C18:1) + H2O => Glycerophosphoglycerol + H+ + octadecenoate (n-C18:1)  (cytoplasm)
   Genes: J053_RS21375 or WP_002883412.1

186. Lysophospholipase L2 (2-acylglycerophosphotidate, n-C12:0), EC 3.1.1.5
   2-dodecanoyl-sn-glycerol 3-phosphate + H2O => laurate + Glycerol 3-phosphate + 2 H+  (cytoplasm)
   Genes: J053_RS21375 or WP_002883412.1

187. Lysophospholipase L2 (2-acylglycerophosphotidate, n-C14:0), EC 3.1.1.5
   2-tetradecanoyl-sn-glycerol 3-phosphate + H2O => Glycerol 3-phosphate + 2 H+ + tetradecanoate (n-C14:0)  (cytoplasm)
   Genes: WP_002883412.1 or J053_RS21375

188. Lysophospholipase L2 (2-acylglycerophosphotidate, n-C14:1), EC 3.1.1.5
   2-tetradec-7-enoyl-sn-glycerol 3-phosphate + H2O => Glycerol 3-phosphate + 2 H+ + tetradecenoate (n-C14:1)  (cytoplasm)
   Genes: J053_RS21375 or WP_002883412.1

189. Lysophospholipase L2 (2-acylglycerophosphotidate, n-C16:0), EC 3.1.1.5
   2-hexadecanoyl-sn-glycerol 3-phosphate + H2O => Glycerol 3-phosphate + 2 H+ + Hexadecanoate (n-C16:0)  (cytoplasm)
   Genes: J053_RS21375 or WP_002883412.1

190. Lysophospholipase L2 (2-acylglycerophosphotidate, n-C16:1), EC 3.1.1.5
   2-hexadec-9-enoyl-sn-glycerol 3-phosphate + H2O => Glycerol 3-phosphate + 2 H+ + Hexadecenoate (n-C16:1)  (cytoplasm)
   Genes: WP_002883412.1 or J053_RS21375

191. Lysophospholipase L2 (2-acylglycerophosphotidate, n-C18:0), EC 3.1.1.5
   2-octadecanoyl-sn-glycerol 3-phosphate + H2O => Glycerol 3-phosphate + 2 H+ + octadecanoate (n-C18:0)  (cytoplasm)
   Genes: J053_RS21375 or WP_002883412.1

192. Lysophospholipase L2 (2-acylglycerophosphotidate, n-C18:1), EC 3.1.1.5
   2-octadec-11-enoyl-sn-glycerol 3-phosphate + H2O => Glycerol 3-phosphate + 2 H+ + octadecenoate (n-C18:1)  (cytoplasm)
   Genes: WP_002883412.1 or J053_RS21375

193. Lysophospholipase L2 (2-acylglycerophosphoethanolamine, n-C12:0), EC 3.1.1.5
   2-Acyl-sn-glycero-3-phosphoethanolamine (n-C12:0) + H2O => laurate + sn-Glycero-3-phosphoethanolamine + H+  (cytoplasm)
   Genes: J053_RS21375 or WP_002883412.1

194. Lysophospholipase L2 (2-acylglycerophosphoethanolamine, n-C14:0), EC 3.1.1.5
   2-Acyl-sn-glycero-3-phosphoethanolamine (n-C14:0) + H2O => sn-Glycero-3-phosphoethanolamine + H+ + tetradecanoate (n-C14:0)  (cytoplasm)
   Genes: WP_002883412.1 or J053_RS21375

195. Lysophospholipase L2 (2-acylglycerophosphoethanolamine, n-C14:1), EC 3.1.1.5
   2-Acyl-sn-glycero-3-phosphoethanolamine (n-C14:1) + H2O => sn-Glycero-3-phosphoethanolamine + H+ + tetradecenoate (n-C14:1)  (cytoplasm)
   Genes: WP_002883412.1 or J053_RS21375

196. Lysophospholipase L2 (2-acylglycerophosphoethanolamine, n-C16:0), EC 3.1.1.5
   2-Acyl-sn-glycero-3-phosphoethanolamine (n-C16:0) + H2O => sn-Glycero-3-phosphoethanolamine + H+ + Hexadecanoate (n-C16:0)  (cytoplasm)
   Genes: J053_RS21375 or WP_002883412.1

197. Lysophospholipase L2 (2-acylglycerophosphoethanolamine, n-C16:1), EC 3.1.1.5
   2-Acyl-sn-glycero-3-phosphoethanolamine (n-C16:1) + H2O => sn-Glycero-3-phosphoethanolamine + H+ + Hexadecenoate (n-C16:1)  (cytoplasm)
   Genes: J053_RS21375 or WP_002883412.1

198. Lysophospholipase L2 (2-acylglycerophosphoethanolamine, n-C18:0), EC 3.1.1.5
   2-Acyl-sn-glycero-3-phosphoethanolamine (n-C18:0) + H2O => sn-Glycero-3-phosphoethanolamine + H+ + octadecanoate (n-C18:0)  (cytoplasm)
   Genes: WP_002883412.1 or J053_RS21375

199. Lysophospholipase L2 (2-acylglycerophosphoethanolamine, n-C18:1), EC 3.1.1.5
   2-Acyl-sn-glycero-3-phosphoethanolamine (n-C18:1) + H2O => sn-Glycero-3-phosphoethanolamine + H+ + octadecenoate (n-C18:1)  (cytoplasm)
   Genes: WP_002883412.1 or J053_RS21375

200. Lysophospholipase L2 (2-acylglycerophosphoglycerol, n-C12:0), EC 3.1.1.5
   2-Acyl-sn-glycero-3-phosphoglycerol (n-C12:0) + H2O => laurate + Glycerophosphoglycerol + H+  (cytoplasm)
   Genes: J053_RS21375 or WP_002883412.1

201. Lysophospholipase L2 (2-acylglycerophosphoglycerol, n-C14:0), EC 3.1.1.5
   2-Acyl-sn-glycero-3-phosphoglycerol (n-C14:0) + H2O => Glycerophosphoglycerol + H+ + tetradecanoate (n-C14:0)  (cytoplasm)
   Genes: WP_002883412.1 or J053_RS21375

202. Lysophospholipase L2 (2-acylglycerophosphoglycerol, n-C14:1), EC 3.1.1.5
   2-Acyl-sn-glycero-3-phosphoglycerol (n-C14:1) + H2O => Glycerophosphoglycerol + H+ + tetradecenoate (n-C14:1)  (cytoplasm)
   Genes: WP_002883412.1 or J053_RS21375

203. Lysophospholipase L2 (2-acylglycerophosphoglycerol, n-C16:0), EC 3.1.1.5
   2-Acyl-sn-glycero-3-phosphoglycerol (n-C16:0) + H2O => Glycerophosphoglycerol + H+ + Hexadecanoate (n-C16:0)  (cytoplasm)
   Genes: J053_RS21375 or WP_002883412.1

204. Lysophospholipase L2 (2-acylglycerophosphoglycerol, n-C16:1), EC 3.1.1.5
   2-Acyl-sn-glycero-3-phosphoglycerol (n-C16:1) + H2O => Glycerophosphoglycerol + H+ + Hexadecenoate (n-C16:1)  (cytoplasm)
   Genes: J053_RS21375 or WP_002883412.1

205. Lysophospholipase L2 (2-acylglycerophosphoglycerol, n-C18:0), EC 3.1.1.5
   2-Acyl-sn-glycero-3-phosphoglycerol (n-C18:0) + H2O => Glycerophosphoglycerol + H+ + octadecanoate (n-C18:0)  (cytoplasm)
   Genes: J053_RS21375 or WP_002883412.1

206. Lysophospholipase L2 (2-acylglycerophosphoglycerol, n-C18:1), EC 3.1.1.5
   2-Acyl-sn-glycero-3-phosphoglycerol (n-C18:1) + H2O => Glycerophosphoglycerol + H+ + octadecenoate (n-C18:1)  (cytoplasm)
   Genes: J053_RS21375 or WP_002883412.1

207. Serine-phosphoethanolamine ethanolaminephosphohydrolase
   H2O + Serine phosphoethanolamine <=> O-phosphonatoethanaminium(1-) + H+ + L-serine  (cytoplasm)
   Genes: J053_RS14585 or J053_RS16595

208. Phosphoethanolamine Cytidyltransferase, EC 2.7.7.14
   CTP + O-phosphonatoethanaminium(1-) + H+ => CDP-ethanolamine(1-) + Diphosphate  (cytoplasm)
   Genes: J053_RS08770

209. Alkyl Acylglycerol Phosphoethanolamine Transferase
   1-alkyl 2-acylglycerol + CDP-ethanolamine(1-) + H+ => 1-alkyl 2-acylglycerol 3-phosphoethanolamine + CMP + H2O  (cytoplasm)
   Genes: WP_002888562.1 or J053_RS00540

210. S-Adenosyl-L-Methionine:Ethanolamine-Phosphate N-Methyltransferase, EC 2.1.1.103
   S-Adenosyl-L-methionine + O-phosphonatoethanaminium(1-) <=> N-methylethanolaminium phosphate(1-) + S-Adenosyl-L-homocysteine + H+  (cytoplasm)
   Genes: WP_004150429.1

211. CTP:N-methylethanolamine-phosphate cytidylyltransferase
   N-methylethanolaminium phosphate(1-) + CTP + H+ <=> CDP-N-methylethanolamine + Diphosphate  (cytoplasm)
   Genes: J053_RS07800 or WP_004151063.1

Subsystem: Glycerophospholipid metabolism